Lysine degradation in an organism or community that the file does not name
Subsystem of 761_or_mb1_mdr_rdr_dp_mb2_lib_bz_fix (JorgeAEP/JorgeEspejel_MasterThesis), a genome-scale metabolic model of an organism or community that the file does not name. It holds 3 reactions and 2 genes.
The model file names no subsystems; reactions are grouped by the subsystem or pathway that their identifiers have in BiGG, VMH, KEGG or MetaCyc, so a group may be only a fragment of its pathway.

- H2O + (S)-Methylmalonate semialdehyde + NAD+ ⇌ 2 H+ + Methylmalonate + NADH in the cytosol. ALDH_1, no gene assigned.
- Glutaryl-CoA mitochondria ⇌ Crotonoyl-CoA + H+ + CO2 in the cytosol. GCDH, no gene assigned.
- 2 Oxoadipate + Lipoamide + H+ → S-Glutaryldihydrolipoamide + CO2 in the cytosol. OGDE1, encoded by CMKDEE_02325 or CMKDEE_02324.